A KEGG organism pathway
Organism: Luteolibacter sp. Populi (Prokaryotes > Bacteria > Verrucomicrobiota > Luteolibacter)
Derived from the reference map by orthology, which does not show that the pathway is active here.
Only part of this genome's gene assignments is listed here.

Reaction sequence 1:
1. L-Serine <=> O-Acetyl-L-serine. L-Serine + Acetyl-CoA <=> O-Acetyl-L-serine + CoA (R00586, EC 2.3.1.30). Catalysed by serine O-acetyltransferase: cysE (ABWK72_05400), epsC (ABWK72_10620).
2. O-Acetyl-L-serine + Hydrogen sulfide => L-Cysteine. O-Acetyl-L-serine + Hydrogen sulfide <=> L-Cysteine + Acetate (R00897, EC 2.5.1.47). Catalysed by cysteine synthase: cysK (ABWK72_03440).

Reaction sequence 2 (genes listed for only part of it):
1. L-Methionine => S-Adenosyl-L-methionine. Orthophosphate + Diphosphate + S-Adenosyl-L-methionine <=> ATP + L-Methionine + H2O (R00177, EC 2.5.1.6). Catalysed by S-adenosylmethionine synthetase: metK (ABWK72_23190).
2. S-Adenosyl-L-methionine => S-Adenosyl-L-homocysteine. Reaction R04858.
3. S-Adenosyl-L-homocysteine => L-Homocysteine. S-Adenosyl-L-homocysteine + H2O <=> Adenosine + L-Homocysteine (R00192, EC 3.13.2.1). Catalysed by adenosylhomocysteinase: ahcY (ABWK72_23185).
4. L-Serine + L-Homocysteine => L-Cystathionine. Reaction R01290.

Further reactions:
- 5'-Methylthioadenosine => S-Methyl-5-thio-D-ribose 1-phosphate. 5'-Methylthioadenosine + Orthophosphate <=> Adenine + S-Methyl-5-thio-D-ribose 1-phosphate (R01402, EC 2.4.2.28). Catalysed by 5'-methylthioadenosine phosphorylase: mtnP (ABWK72_08775).
- 4-Phospho-L-aspartate => L-Aspartate 4-semialdehyde. L-Aspartate 4-semialdehyde + Orthophosphate + NADP+ <=> 4-Phospho-L-aspartate + NADPH + H+ (R02291, EC 1.2.1.11). Catalysed by aspartate-semialdehyde dehydrogenase: ABWK72_19135.
- O-Succinyl-L-homoserine => L-Cystathionine. O-Succinyl-L-homoserine + L-Cysteine <=> L-Cystathionine + Succinate (R03260, EC 2.5.1.48). Catalysed by cystathionine gamma-synthase: ABWK72_01205.
- L-Homocysteine => L-Methionine. 5-Methyltetrahydrofolate + L-Homocysteine <=> Tetrahydrofolate + L-Methionine (R00946, EC 2.1.1.13). Catalysed by 5-methyltetrahydrofolate--homocysteine methyltransferase: metH (ABWK72_08945).
- L-Homocysteine => L-Methionine. 5-Methyltetrahydropteroyltri-L-glutamate + L-Homocysteine <=> Tetrahydropteroyltri-L-glutamate + L-Methionine (R04405, EC 2.1.1.14). Catalysed by 5-methyltetrahydropteroyltriglutamate--homocysteine methyltransferase: metE (ABWK72_12510).
- O-Acetyl-L-homoserine => L-Homocysteine. O-Acetyl-L-homoserine + Thiosulfate + Thioredoxin + H+ <=> L-Homocysteine + Sulfite + Thioredoxin disulfide + Acetate (R02026). Catalysed by cystathionine gamma-synthase: ABWK72_01205.
- O-Acetyl-L-homoserine => L-Cystathionine. O-Acetyl-L-homoserine + L-Cysteine <=> L-Cystathionine + Acetate (R03217, EC 2.5.1.48). Catalysed by cystathionine gamma-synthase: ABWK72_01205.
- O-Succinyl-L-homoserine => 2-Oxobutanoate. O-Succinyl-L-homoserine + H2O <=> 2-Oxobutanoate + Succinate + Ammonia (R00999, EC 2.5.1.48). Catalysed by cystathionine gamma-synthase: ABWK72_01205.
- O-Succinyl-L-homoserine => L-Homocysteine. O-Succinyl-L-homoserine + Hydrogen sulfide <=> L-Homocysteine + Succinate (R01288, EC 2.5.1.48). Catalysed by cystathionine gamma-synthase: ABWK72_01205.
- O-Phospho-L-serine => L-Cysteine. O-Phospho-L-serine + Hydrogen sulfide <=> L-Cysteine + Orthophosphate (R07274, EC 2.5.1.47). Catalysed by cysteine synthase: cysK.
- (2R)-3-Sulfolactate <=> 3-Sulfopyruvate. (2R)-3-Sulfolactate + NAD+ <=> 3-Sulfopyruvate + NADH + H+ (R07136, EC 1.1.1.37). Catalysed by malate dehydrogenase: ABWK72_24965.

Name of this pathway: Cysteine and methionine metabolism - Luteolibacter sp. Populi
KEGG pathway lup00270
Class: Metabolism > Amino acid metabolism

Cysteine and methionine are sulfur-containing amino acids. Cysteine is synthesized from serine through different pathways in different organism groups. In bacteria and plants, cysteine is converted from serine (via acetylserine) by transfer of hydrogen sulfide. In animals, methionine-derived homocysteine is used as sulfur source and its condensation product with serine (cystathionine) is converted to cysteine. Cysteine is metabolized to pyruvate in multiple routes. Methionine is an essential amino acid, which animals cannot synthesize. In bacteria and plants, methionine is synthesized from aspartate. S-Adenosylmethionine (SAM), synthesized from methionine and ATP, is a methyl group donor in many important transfer reactions including DNA methylation for regulation of gene expression. SAM may also be used to regenerate methionine in the methionine salvage pathway.

Modules complete in this genome:
- Cysteine biosynthesis, serine => cysteine (M00021)
